Alanine, aspartate and glutamate metabolism in Limosilactobacillus reuteri
Subsystem of Lactobacillus reuteri strain 111l (Tjmoutinho/Lactobacillus), a genome-scale metabolic model of Limosilactobacillus reuteri. It holds 9 reactions and 9 genes.
The model file names no subsystems; reactions are grouped by the subsystem or pathway that their identifiers have in BiGG, VMH, KEGG or MetaCyc, so a group may be only a fragment of its pathway.

reaction | equation | compartment | EC | gene rule | PMID
rxn00509_c: Succinate-semialdehyde:NADP+ oxidoreductase | H2O + NADP + 4-Oxobutanoate -> NADPH + Succinate + 2 H+ | cytosol | 1.2.1.16, 1.2.1.79 | 1598_._331_._peg_._99 | -
rxn00340_c: L-Aspartate:ammonia ligase (AMP-forming) | ATP + NH3 + L-Aspartate -> PPi + AMP + 2 H+ + L-Asparagine | cytosol | 6.3.1.1, 6.3.5.4 | 1598_._331_._peg_._274 | -
rxn00508_c: Succinate-semialdehyde:NAD+ oxidoreductase | H2O + NAD + 4-Oxobutanoate -> NADH + Succinate + 2 H+ | cytosol | 1.2.1.16, 1.2.1.24 | 1598_._331_._peg_._99 | -
rxn00113_c: Carbon-dioxide:ammonia ligase (ADP-forming,carbamate-phosphorylating) | H2O + 2 ATP + CO2 + NH3 <-> 2 ADP + Phosphate + 3 H+ + Carbamoylphosphate | cytosol | 6.3.4.16, 6.3.4.16- | 1598_._331_._peg_._2251 | -
rxn00260_c: L-Aspartate:2-oxoglutarate aminotransferase | 2-Oxoglutarate + L-Aspartate <-> L-Glutamate + Oxaloacetate | cytosol | 2.6.1.1 | 1598_._331_._peg_._1420 or 1598_._331_._peg_._418 | -
rxn00187_c: L-Glutamate:ammonia ligase (ADP-forming) | ATP + NH3 + L-Glutamate -> ADP + Phosphate + L-Glutamine + H+ | cytosol | 6.3.1.2 | 1598_._331_._peg_._1348 | -
rxn00189_c: L-Glutamine amidohydrolase | H2O + L-Glutamine -> NH3 + L-Glutamate | cytosol | 3.5.1.2, 3.5.1.38, 6.3.5.4 | 1598_._331_._peg_._1259 | -
rxn01434_c: L-Citrulline:L-aspartate ligase (AMP-forming) | ATP + L-Aspartate + Citrulline <-> PPi + AMP + 2 H+ + L-Argininosuccinate | cytosol | 6.3.4.5 | 1598_._331_._peg_._1226 | -
rxn00802_c: 2-(Nomega-L-arginino)succinate arginine-lyase (fumarate-forming) | L-Argininosuccinate <-> L-Arginine + Fumarate | cytosol | 4.3.2.1 | 1598_._331_._peg_._1225 | -

Genes: 1598_._331_._peg_._99, 1598_._331_._peg_._1225, 1598_._331_._peg_._274, 1598_._331_._peg_._1348, 1598_._331_._peg_._2251, 1598_._331_._peg_._1259, 1598_._331_._peg_._1420, 1598_._331_._peg_._418, 1598_._331_._peg_._1226